Model Exported from COBRA Toolbox (emilpaulitz/PCM): MetaCyc:NAD de novo biosynthesis I
Organism: an organism or community that the file does not name
6 reactions and 2 genes.

reaction | equation | compartment | EC | gene rule | PMID
L-aspartate:oxygen oxidoreductase | O2, oxygen + Aspartate → Hydrogen peroxide + iminoaspartate | chloroplast | 1.4.3.16 | ATTanz_1_5G22510 | -
Quinolinate synthase | glycerone phosphate + iminoaspartate → 2 H2O, water + Orthophosphate + H+, proton + quinolinate | chloroplast | 2.5.1.72 | ATTanz_1_5G50130 | -
deamido-NAD+:L-glutamine amido-ligase (AMP-forming) | H2O, water + Adenosine 5-triphosphate + Glutamine + Deamino-NAD+ → Nicotinamide adenine dinucleotide + Diphosphate, Pyrophosphate + Adenosine 5-monophosphate + Glutamate + H+, proton | chloroplast | 6.3.5.1 | - | -
quinolinic acid phosphoribosyltransferase | 2 H+, proton + 5-Phosphoribosyl 1-pyrophosphate + quinolinate → CO2, carbon dioxide + Diphosphate, Pyrophosphate + Nicotinic acid ribonucleotide | chloroplast | 2.4.2.19 | - | -
ATP:nicotinamide-nucleotide adenylyltransferase | Adenosine 5-triphosphate + H+, proton + Nicotinic acid ribonucleotide → Diphosphate, Pyrophosphate + Deamino-NAD+ | chloroplast | 2.7.7.1, 2.7.7.18 | - | -
deamido-NAD+:ammonia ligase (AMP-forming) | Adenosine 5-triphosphate + Ammonia + Deamino-NAD+ → Nicotinamide adenine dinucleotide + Diphosphate, Pyrophosphate + Adenosine 5-monophosphate + H+, proton | chloroplast | 6.3.1.5, 6.3.5.1 | - | -